One subsystem of Path2Models BMID000000140772, a genome-scale metabolic model of Salmonella newport (strain SL254): 21 reactions and 16 genes.
The model assigns no subsystems; reactions are grouped by the KEGG pathway of their KEGG reaction, so a group may be only a fragment of its pathway. Arrows are two-way because the pipeline did not curate directions.

1. Acetyl-CoA:acetyl-CoA C-acetyltransferase, EC 2.3.1.16, 2.3.1.9
   CoA + acetoacetyl-CoA(4-) <-> 2 acetyl-CoA(4-)  (intracellular)
   Genes: SNSL254_A3251

2. acetyl-CoA:propanoyl-CoA 2-C-acetyltransferase, EC 2.3.1.16, 2.3.1.9
   CoA + 2-methylacetoacetyl-CoA(4-) <-> acetyl-CoA(4-) + propionyl-CoA(4-)  (intracellular)
   Genes: SNSL254_A2578 or SNSL254_A4261

3. (2S,3S)-3-Hydroxy-2-methylbutanoyl-CoA hydro-liase, EC 4.2.1.17
   H2O + 2-methylbut-2-enoyl-CoA <-> (2S,3S)-3-hydroxy-2-methylbutanoyl-CoA(4-)  (intracellular)
   Genes: SNSL254_A2577 or SNSL254_A4262

4. (2S,3S)-3-hydroxy-2-methylbutanoyl-CoA:NAD+ oxidoreductase, EC 1.1.1.178, 1.1.1.35
   H(+) + NADH(2-) + 2-methylacetoacetyl-CoA(4-) <-> (2S,3S)-3-hydroxy-2-methylbutanoyl-CoA(4-) + NAD(+)  (intracellular)
   Genes: SNSL254_A2577 or SNSL254_A4262

5. enzyme N6-(dihydrolipoyl)lysine:NAD+ oxidoreductase, EC 1.8.1.4
   H(+) + NADH(2-) + Enzyme N6-(lipoyl)lysine <-> dihydrolipoylprotein + NAD(+)  (intracellular)
   Genes: SNSL254_A0167 or SNSL254_A0795 or SNSL254_A0796 or SNSL254_A0165 or SNSL254_A0166

6. (S)-2-methylbutanoyl-CoA:enzyme N6-(dihydrolipoyl)lysine S-(2-methylbutanoyl)transferase, EC 2.3.1.168
   dihydrolipoylprotein + 2-methylbutanoyl-CoA <-> CoA + [Dihydrolipoyllysine-residue (2-methylpropanoyl)transferase] S-(2-methylbutanoyl)dihydrolipoyllysine  (intracellular)
   Genes: SNSL254_A0167

7. R07604, EC 1.2.4.4
   H(+) + [Dihydrolipoyllysine-residue (2-methylpropanoyl)transferase] S-(2-methylbutanoyl)dihydrolipoyllysine + Thiamine diphosphate <-> 2-Methyl-1-hydroxybutyl-TPP + Enzyme N6-(lipoyl)lysine  (intracellular)
   Genes: SNSL254_A0167

8. R07603, EC 1.2.4.4
   2 H(+) + (S)-3-methyl-2-oxovalerate + Thiamine diphosphate <-> CO(2) + 2-Methyl-1-hydroxybutyl-TPP  (intracellular)
   Genes: SNSL254_A0167

9. 3-Hydroxy-2-methylpropanoate:NAD+ oxidoreductase, EC 1.1.1.31, 1.1.1.35
   3-hydroxy-2-isobutyrate + NAD(+) <-> H(+) + NADH(2-) + (S)-methylmalonate semialdehyde  (intracellular)
   Genes: SNSL254_A2577 or SNSL254_A4262

10. L-3-amino-isobutanoate:2-oxoglutarate aminotransferase, EC 2.6.1.22
   2-oxoglutarate + (S)-3-aminoisobutyric acid zwitterion <-> L-glutamate + (S)-methylmalonate semialdehyde  (intracellular)
   Genes: SNSL254_A2989

11. L-Valine:2-oxoglutarate aminotransferase, EC 2.6.1.42, 2.6.1.6
   3-methyl-2-oxobutanoate + L-glutamate <-> L-valine zwitterion + 2-oxoglutarate  (intracellular)
   Genes: SNSL254_A4185 or SNSL254_A2516 or SNSL254_A3943 or MetaCyc_GH9O_4838_MONOMER

12. L-Isoleucine:2-oxoglutarate aminotransferase, EC 2.6.1.42, 2.6.1.67
   2-oxoglutarate + L-isoleucine zwitterion <-> (S)-3-methyl-2-oxovalerate + L-glutamate  (intracellular)
   Genes: SNSL254_A4185 or MetaCyc_GH9O_4838_MONOMER

13. L-Isoleucine:oxygen oxidoreductase (deaminating), EC 1.4.3.2
   H2O + L-isoleucine zwitterion + dioxygen <-> NH4(+) + hydrogen peroxide + (S)-3-methyl-2-oxovalerate  (intracellular)
   Genes: SNSL254_A4185

14. L-leucine:NAD+ oxidoreductase (deaminating), EC 1.4.1.9
   H(+) + NADH(2-) + NH4(+) + 4-methyl-2-oxopentanoate <-> L-leucine zwitterion + H2O + NAD(+)  (intracellular)
   Genes: SNSL254_A4185

15. L-Leucine:2-oxoglutarate aminotransferase, EC 2.6.1.42, 2.6.1.6, 2.6.1.67
   4-methyl-2-oxopentanoate + L-glutamate <-> L-leucine zwitterion + 2-oxoglutarate  (intracellular)
   Genes: SNSL254_A4185 or MetaCyc_GH9O_4838_MONOMER

16. L-Valine:NAD+ oxidoreductase(deaminating), EC 1.4.1.23, 1.4.1.9
   H(+) + NADH(2-) + NH4(+) + 3-methyl-2-oxobutanoate <-> L-valine zwitterion + H2O + NAD(+)  (intracellular)
   Genes: SNSL254_A2516 or SNSL254_A3943 or SNSL254_A4185

17. (S)-3-Hydroxyisobutyryl-CoA hydro-lyase, EC 4.2.1.17
   H2O + methacrylyl-CoA <-> (S)-3-hydroxyisobutyryl-CoA  (intracellular)
   Genes: SNSL254_A2577 or SNSL254_A4262

18. 2-methylpropanoyl-CoA:(acceptor) 2,3-oxidoreductase, EC 1.3.8.1, 1.3.8.7, 1.3.99.-, 1.3.99.12
   AH2 + methacrylyl-CoA <-> isobutyryl-CoA + an oxidized electron acceptor  (intracellular)
   Genes: SNSL254_A0928

19. (S)-2-methylbutanoyl-CoA:acceptor 2,3-oxidoreductase, EC 1.3.8.1, 1.3.8.7, 1.3.99.12, 1.3.99.2, 1.3.99.3
   AH2 + 2-methylbut-2-enoyl-CoA <-> 2-methylbutanoyl-CoA + an oxidized electron acceptor  (intracellular)
   Genes: SNSL254_A0928

20. 3-methylbutanoyl-CoA:(acceptor) 2,3-oxidoreductase, EC 1.3.8.4, 1.3.8.7, 1.3.99.10, 1.3.99.3
   H(+) + isovaleryl-CoA + FAD <-> H(+) + FADH2 + 3-methylbut-2-enoyl-CoA  (intracellular)
   Genes: SNSL254_A0928

21. 3-Hydroxyisopentyl-CoA hydro-lyase, EC 4.2.1.17
   H2O + 3-methylbut-2-enoyl-CoA <-> 3-hydroxyisovaleryl-CoA  (intracellular)
   Genes: SNSL254_A2577 or SNSL254_A4262

Subsystem: Valine, leucine and isoleucine degradation